SRR22360817_bin.11 (ParkinsonLab/Chicken_microbiome): D-Glutamine and D-glutamate metabolism
Organism: an organism or community that the file does not name
3 reactions.
The model file names no subsystems; reactions are grouped by the subsystem or pathway that their identifiers have in BiGG, VMH, KEGG or MetaCyc, so a group may be only a fragment of its pathway.

reaction | equation | compartment | EC | gene rule | PMID
rxn00193_c0: glutamate racemase | L-Glutamate ⇌ D-Glutamate | cytosol | 5.1.1.3 | - | -
rxn02008_c0: UDP-N-acetylmuramoyl-L-alanine:D-glutamate ligase(ADP-forming) | ATP + D-Glutamate + UDP-N-acetylmuramoyl-L-alanine → ADP + H+ + Phosphate + UDP-N-acetylmuramoyl-L-alanyl-D-glutamate | cytosol | 6.3.2.9 | - | -
rxn02286_c0: UDP-N-acetylmuramate:L-alanine ligase (ADP-forming) | ATP + L-Alanine + UDP-MurNAc → ADP + H+ + Phosphate + UDP-N-acetylmuramoyl-L-alanine | cytosol | 6.3.2.8 | - | -